Pathway: Fructose and mannose metabolism - Listeria monocytogenes 08-5923 (serotype 1/2a)
KEGG pathway lmy00051
Organism: Listeria monocytogenes 08-5923 (serotype 1/2a) (Prokaryotes > Bacteria > Bacilli > Listeria)
Genes are placed on KEGG's reference pathway by orthology. The organism may not use every step.
Class: Metabolism > Carbohydrate metabolism

[GDP-Man biosynthesis, Fru-6P => GDP-Man (module M01000, partly present)]
1. D-Fructose 6-phosphate <=> D-Mannose 6-phosphate. D-Mannose 6-phosphate <=> D-Fructose 6-phosphate (R00772, EC 5.3.1.8). Catalysed by mannose-6-phosphate isomerase: LM5923_2264.
2. D-Mannose 6-phosphate <=> D-Mannose 1-phosphate (R01818, EC 5.4.2.8). Catalysed by phosphomannomutase: LM5923_0898.
3. D-Mannose 1-phosphate => GDP-mannose. Reaction R00885. No gene is listed for this step.

[Further reactions]
D-Fructose => D-Fructose 6-phosphate. ATP + D-Fructose <=> ADP + D-Fructose 6-phosphate (R00760, EC 2.7.1.4). Catalysed by fructokinase: LM5923_0847.
D-Fructose 6-phosphate => D-Fructose 1,6-bisphosphate. ATP + D-Fructose 6-phosphate <=> ADP + D-Fructose 1,6-bisphosphate (R00756, EC 2.7.1.11). Catalysed by 6-phosphofructokinase 1: pfkA (LM5923_1669).
D-Fructose 1,6-bisphosphate => D-Fructose 6-phosphate. D-Fructose 1,6-bisphosphate + H2O <=> D-Fructose 6-phosphate + Orthophosphate (R00762, EC 3.1.3.11). Catalysed by fructose-1,6-bisphosphatase III: fbp (LM5923_0864).
D-Fructose 1,6-bisphosphate <=> D-Glyceraldehyde 3-phosphate. D-Fructose 1,6-bisphosphate <=> Glycerone phosphate + D-Glyceraldehyde 3-phosphate (R01068, EC 4.1.2.13). Catalysed by fructose-bisphosphate aldolase, class II: LM5923_0393, LM5923_2287, LM5923_2288.
D-Glyceraldehyde 3-phosphate <=> Glycerone phosphate (R01015, EC 5.3.1.1). Catalysed by triosephosphate isomerase (TIM): LM5923_0380, tpi (LM5923_2601).
D-Fructose 1-phosphate <=> Glycerone phosphate + D-Glyceraldehyde (R02568, EC 4.1.2.13). Catalysed by fructose-bisphosphate aldolase, class II: LM5923_0393, LM5923_2287, LM5923_2288.
D-Fructose 1-phosphate => D-Fructose 1,6-bisphosphate. ATP + D-Fructose 1-phosphate <=> ADP + D-Fructose 1,6-bisphosphate (R13203, EC 2.7.1.56). Catalysed by 1-phosphofructokinase: LM5923_2248, fruB (LM5923_2484).
D-Fructose => D-Fructose 1-phosphate. Protein N(pi)-phospho-L-histidine + D-Fructose <=> Protein histidine + D-Fructose 1-phosphate (R03232, EC 2.7.1.202). Catalysed by fructose PTS system EIIA component: LM5923_2291, LM5923_0458, LM5923_0391, LM5923_0658, LM5923_0431; fructose PTS system EIIB component: LM5923_2290, LM5923_0432, LM5923_0459; fructose PTS system EIIBC or EIIC component: LM5923_0433, LM5923_0460, fruA (LM5923_2483), LM5923_2289, LM5923_0126, LM5923_0392.
D-Mannose => D-Mannose 6-phosphate. Protein N(pi)-phospho-L-histidine + D-Mannose <=> Protein histidine + D-Mannose 6-phosphate (R02630, EC 2.7.1.191). Catalysed by mannose PTS system EIIA component: LM5923_2150, LM5923_0819, LM5923_2950; mannose PTS system EIIAB component: LM5923_2871; mannose PTS system EIIC component: LM5923_2870, LM5923_0817, LM5923_2948; mannose PTS system EIID component: LM5923_2869, LM5923_0816, LM5923_2947.
L-Rhamnose <=> L-Rhamnulose (R02437, EC 5.3.1.14). Catalysed by L-rhamnose isomerase: LM5923_0010.
L-Rhamnulose => L-Rhamnulose 1-phosphate. ATP + L-Rhamnulose <=> ADP + L-Rhamnulose 1-phosphate (R03014, EC 2.7.1.5). Catalysed by rhamnulokinase: LM5923_0009.
L-Rhamnulose 1-phosphate => (S)-Lactaldehyde + Glycerone phosphate. L-Rhamnulose 1-phosphate <=> Glycerone phosphate + (S)-Lactaldehyde (R02263, EC 4.1.2.19). Catalysed by rhamnulose-1-phosphate aldolase: LM5923_0011.
D-Sorbitol <=> D-Fructose. D-Sorbitol + NAD+ <=> D-Fructose + NADH + H+ (R00875, EC 1.1.1.14). Catalysed by L-iditol 2-dehydrogenase: LM5923_0528, LM5923_0196, LM5923_0197.
D-Sorbitol => Sorbitol 6-phosphate. Protein N(pi)-phospho-L-histidine + D-Sorbitol <=> Protein histidine + Sorbitol 6-phosphate (R05820, EC 2.7.1.198). Catalysed by glucitol/sorbitol PTS system EIIA component: LM5923_0569; glucitol/sorbitol PTS system EIIB component: LM5923_0570; glucitol/sorbitol PTS system EIIC component: LM5923_0571.
L-Fuculose 1-phosphate => (S)-Lactaldehyde + Glycerone phosphate. L-Fuculose 1-phosphate <=> Glycerone phosphate + (S)-Lactaldehyde (R02262, EC 4.1.2.17). Catalysed by L-fuculose-phosphate aldolase: LM5923_2247.
D-Allose 6-phosphate <=> D-Allulose 6-phosphate (R09030, EC 5.3.1.6). Catalysed by ribose 5-phosphate isomerase B: LM5923_0379, LM5923_0186, LM5923_0198, LM5923_0771, LM5923_0520.
Mannitol => D-Mannitol 1-phosphate. Protein N(pi)-phospho-L-histidine + Mannitol <=> Protein histidine + D-Mannitol 1-phosphate (R02704, EC 2.7.1.197). Catalysed by mannitol PTS system EIIA component: LM5923_0062; mannitol PTS system EIICBA or EIICB component: LM5923_0060.
